Cardiolipin Biosynthesis CL(i-15:0/i-17:0/i-21:0/22:0) (PW478272)

Organism: Homo sapiens
Category: Metabolic

Summary
Cardiolipin (CL) is an important component of the inner mitochondrial membrane where it constitutes about 20% of the total lipid composition. It is essential for the optimal function of numerous enzymes that are involved in mitochondrial energy metabolism (Wikipedia). Cardiolipin biosynthesis occurs mainly in the mitochondria, but there also exists an alternative synthesis route for CDP-diacylglycerol that takes place in the endoplasmic reticulum. This second route may supplement this pathway. All membrane-localized enzymes are coloured dark green in the image. First, dihydroxyacetone phosphate (or glycerone phosphate) from glycolysis is used by the cytosolic enzyme glycerol-3-phosphate dehydrogenase [NAD(+)] to synthesize sn-glycerol 3-phosphate. Second, the mitochondrial outer membrane enzyme glycerol-3-phosphate acyltransferase esterifies an acyl-group to the sn-1 position of sn-glycerol 3-phosphate to form 1-acyl-sn-glycerol 3-phosphate (lysophosphatidic acid or LPA). Third, the enzyme 1-acyl-sn-glycerol-3-phosphate acyltransferase converts LPA into phosphatidic acid (PA or 1,2-diacyl-sn-glycerol 3-phosphate) by esterifying an acyl-group to the sn-2 position of the glycerol backbone. PA is then transferred to the inner mitochondrial membrane to continue cardiolipin synthesis. Fourth, magnesium-dependent phosphatidate cytidylyltransferase catalyzes the conversion of PA into CDP-diacylglycerol. Fifth, CDP-diacylglycerol--glycerol-3-phosphate 3-phosphatidyltransferase synthesizes phosphatidylglycerophosphate (PGP). Sixth, phosphatidylglycerophosphatase and protein-tyrosine phosphatase dephosphorylates PGP to form phosphatidylglycerol (PG). Last, cardiolipin synthase catalyzes the synthesis of cardiolipin by transferring a phosphatidyl group from a second CDP-diacylglycerol to PG. It requires a divalent metal cation cofactor.

Proteins
Glycerol-3-phosphate dehydrogenase [NAD(+)], cytoplasmic (GPD1, P21695); 1-Acyl-sn-glycerol-3-phosphate acyltransferase epsilon (AGPAT5, Q9NUQ2); Phosphatidate cytidylyltransferase 2 (CDS2, O95674); CDP-diacylglycerol--glycerol-3-phosphate 3-phosphatidyltransferase, mitochondrial (PGS1, Q32NB8); Phosphatidylglycerophosphatase and protein-tyrosine phosphatase 1 (PTPMT1, Q8WUK0); Cardiolipin synthase (CRLS1, Q9UJA2); Glycerol-3-phosphate acyltransferase

Genes in the diagram
GPAM

Metabolites
CDP-DG(i-15:0/i-17:0); Coenzyme A; Cytidine monophosphate; Cytidine triphosphate; Dihydroxyacetone phosphate; Glycerol 3-phosphate; Hydrogen Ion; Isoheptadecanoyl-CoA; Isopentadecanoyl-CoA; LysoPA(i-15:0/0:0); NAD; NADH; PA(i-15:0/i-17:0); PG(16:0/16:0); Phosphate; Pyrophosphate; Water

Reactions among these elements
1. Dihydroxyacetone phosphate + NADH => Glycerol 3-phosphate + NAD; catalysed by Glycerol-3-phosphate dehydrogenase [NAD(+)], cytoplasmic (GPD1)
2. Isopentadecanoyl-CoA + Glycerol 3-phosphate => Coenzyme A + LysoPA(i-15:0/0:0); catalysed by Glycerol-3-phosphate acyltransferase

References
PMID 16678169, PMID 21173190, PMID 22409430, PMID 18238778